A KEGG organism pathway
Organism: Listeria monocytogenes WSLC1042 (serotype 4b) (Prokaryotes > Bacteria > Bacilli > Listeria)
Genes are placed on KEGG's reference pathway by orthology. The organism may not use every step.

## Reaction sequence 1 (genes listed for only part of it)
1. D-Galactose <=> alpha-D-Galactose (R10619, EC 5.1.3.3). Catalysed by aldose 1-epimerase: AX24_10305.
2. alpha-D-Galactose => alpha-D-Galactose 1-phosphate. Reaction R01092. No gene is listed for this step.
3. alpha-D-Galactose 1-phosphate + UDP-glucose <=> UDP-alpha-D-galactose + D-Glucose 1-phosphate. Reaction R00955. No gene is listed for this step.
4. UDP-alpha-D-galactose <=> UDP-glucose. UDP-glucose <=> UDP-alpha-D-galactose (R00291, EC 5.1.3.2). Catalysed by UDP-glucose 4-epimerase: AX24_10310.

## Further reactions
* D-Tagatose 6-phosphate <=> D-Tagatose 1,6-bisphosphate. D-Tagatose 6-phosphate + ATP <=> D-Tagatose 1,6-bisphosphate + ADP (R03236, EC 2.7.1.11). Catalysed by 6-phosphofructokinase 1: AX24_05375.
* D-Tagatose 1,6-bisphosphate <=> Glycerone phosphate + D-Glyceraldehyde 3-phosphate (R01069, EC 4.1.2.40). Catalysed by tagatose 1,6-diphosphate aldolase: AX24_15620.
* D-Tagatose 6-phosphate <=> D-Tagatose 1,6-bisphosphate. CTP + D-Tagatose 6-phosphate <=> CDP + D-Tagatose 1,6-bisphosphate (R03237, EC 2.7.1.11). Catalysed by 6-phosphofructokinase 1: AX24_05375.
* D-Tagatose 6-phosphate <=> D-Tagatose 1,6-bisphosphate. UTP + D-Tagatose 6-phosphate <=> UDP + D-Tagatose 1,6-bisphosphate (R03238, EC 2.7.1.11). Catalysed by 6-phosphofructokinase 1: AX24_05375.
* D-Tagatose 6-phosphate <=> D-Tagatose 1,6-bisphosphate. ITP + D-Tagatose 6-phosphate <=> IDP + D-Tagatose 1,6-bisphosphate (R03239, EC 2.7.1.11). Catalysed by 6-phosphofructokinase 1: AX24_05375.
* Galactitol => Galactitol 1-phosphate. Galactitol + Protein N(pi)-phospho-L-histidine <=> Galactitol 1-phosphate + Protein histidine (R05570, EC 2.7.1.200). Catalysed by galactitol PTS system EIIA component: AX24_08345, AX24_15430, AX24_11395; galactitol PTS system EIIB component: AX24_08340, AX24_15450, AX24_11390; galactitol PTS system EIIC component: gatC (AX24_11385), AX24_15455, AX24_08335.
* alpha-D-Glucose <=> alpha-D-Glucose 6-phosphate. ATP + alpha-D-Glucose <=> ADP + alpha-D-Glucose 6-phosphate (R01786, EC 2.7.1.2). Catalysed by glucokinase: AX24_04150.
* Sucrose => D-Glucose + D-Fructose. Sucrose + H2O <=> D-Fructose + D-Glucose (R00801, EC 3.2.1.10, 3.2.1.20). Catalysed by oligo-1,6-glucosidase: AX24_14000, AX24_13525; alpha-glucosidase: AX24_13520.
* D-Glucose 1-phosphate <=> UDP-glucose. UTP + D-Glucose 1-phosphate <=> Diphosphate + UDP-glucose (R00289, EC 2.7.7.9). Catalysed by UTP--glucose-1-phosphate uridylyltransferase: AX24_02815.
* D-Glucose 1-phosphate <=> alpha-D-Glucose 6-phosphate (R00959, EC 5.4.2.2). Catalysed by phosphoglucomutase: AX24_10300.

This pathway is Galactose metabolism - Listeria monocytogenes WSLC1042 (serotype 4b).
KEGG pathway lmox00052
Class: Metabolism > Carbohydrate metabolism
